KBase model GCF_000014185.1: Benzoate degradation
Organism: Rubrobacter xylanophilus DSM 9941
6 reactions and 8 genes.
The model file names no subsystems; reactions are grouped by the subsystem or pathway that their identifiers have in BiGG, VMH, KEGG or MetaCyc, so a group may be only a fragment of its pathway.

reaction | equation | compartment | EC | gene rule | PMID
rxn01452_c0: (S)-3-Hydroxybutanoyl-CoA:NADP+ oxidoreductase | NADP + (S)-3-Hydroxybutyryl-CoA <=> NADPH + H+ + Acetoacetyl-CoA | cytosol | 1.1.1.157 | RXYL_RS08950 | -
rxn00588_c0: Catechol:oxygen 1,2-oxidoreductase(decyclizing) | O2 + Catechol => 2 H+ + cis,cis-Muconate | cytosol | 1.13.11.1 | RXYL_RS01045 | -
rxn01192_c0: Protocatechuate:oxygen 3,4-oxidoreductase (decyclizing) | O2 + Protocatechuate => 2 H+ + 3-Carboxy-cis,cis-muconate | cytosol | 1.13.11.3 | RXYL_RS08045 or RXYL_RS08050 | -
rxn02369_c0: 2-Carboxy-2,5-dihydro-5-oxofuran-2-acetate lyase (decyclizing) | 4-Carboxymuconolactone <=> H+ + 3-Carboxy-cis,cis-muconate | cytosol | 5.5.1.2 | RXYL_RS08040 | -
rxn02483_c0: 4-Carboxymuconolactone carboxy-lyase | H+ + 4-Carboxymuconolactone => CO2 + 3-oxoadipate-enol-lactone | cytosol | 4.1.1.44 | RXYL_RS08030 | -
rxn02144_c0: 4-Carboxymethylbut-3-en-4-olide enol-lactonohydrolase | H2O + 3-oxoadipate-enol-lactone => H+ + 3-Oxoadipate | cytosol | 3.1.1.24 | RXYL_RS08035 and RXYL_RS12255 | -

Genes: RXYL_RS08950, RXYL_RS01045, RXYL_RS08045, RXYL_RS08050, RXYL_RS08030, RXYL_RS08040, RXYL_RS08035, RXYL_RS12255